ModelinRefCondition_dcamp (SystemsBioinformatics/cbmpy): Glyoxylate and dicarboxylate metabolism
Organism: an organism or community that the file does not name
5 reactions.
The model file names no subsystems; reactions are grouped by the subsystem or pathway that their identifiers have in BiGG, VMH, KEGG or MetaCyc, so a group may be only a fragment of its pathway.

1. 2-dehydro-3-deoxy-phosphogluconate aldolase, EC 4.1.3.16, 4.1.3.42
   4-Hydroxy-2-oxoglutarate <-> Pyruvate + Glyoxylate  (cytosol)

2. serine-glyoxilate aminotransferase, EC 2.6.1.45
   Glyoxylate + L-Serine <-> Glycine + Hydroxypyruvate  (cytosol)

3. glyoxylate dehydrogenase, EC 1.2.3.5
   O2 + H2O + Glyoxylate <-> H+ + Hydrogen peroxide + Oxalate  (cytosol)

4. Glycolate oxidase, EC 1.1.3.15
   O2 + Glycolate -> Hydrogen peroxide + Glyoxylate  (cytosol)

5. Formate Dehydrogenase (ferrocytochrome c6) (periplasm)
   2 Ferricytochrome c6 [periplasm] + Formate [cytosol] -> H+ [cytosol] + CO2 [cytosol] + 2 Ferrocytochrome c6 [periplasm]